Glucosinolate biosynthesis in Microbulbifer mangrovi
Subsystem of 927787.3 (emmamglass/ProbioticsAndWomensHealth), a genome-scale metabolic model of Microbulbifer mangrovi. It holds 6 reactions and 1 gene.
The model file names no subsystems; reactions are grouped by the subsystem or pathway that their identifiers have in BiGG, VMH, KEGG or MetaCyc, so a group may be only a fragment of its pathway.
The model names genes by KEGG entries, such as mhyd:GTQ55_11910. These are probably homologs, not this organism's own genes.

1. 2-(2'-methylthio)ethylmalate hydroxymutase (rxn13975_c), EC 5.4.4.-
   2-(2'-Methylthio)ethylmalate ⇌ 3-(2'-Methylthio)ethylmalate  (cytosol)
   Genes: mhyd:GTQ55_11910

2. 2-(3'-methylthio)heptylmalate hydroxymutase (rxn14156_c), EC 5.4.4.-
   2-(7'-Methylthio)heptylmalate ⇌ 3-(7'-Methylthio)heptylmalate  (cytosol)
   Genes: mhyd:GTQ55_11910

3. 2-(3'-methylthio)butylmalate hydroxymutase (rxn14059_c), EC 5.4.4.-
   2-(4'-Methylthio)butylmalate ⇌ 3-(4'-Methylthio)butylmalate  (cytosol)
   Genes: mhyd:GTQ55_11910

4. 2-(3'-methylthio)pentylmalate hydroxymutase (rxn14278_c), EC 5.4.4.-
   2-(5'-Methylthio)pentylmalate ⇌ 3-(5'-Methylthio)pentylmalate  (cytosol)
   Genes: mhyd:GTQ55_11910

5. 2-(3'-methylthio)hexylmalate hydroxymutase (rxn13995_c), EC 5.4.4.-
   2-(6'-Methylthio)hexylmalate ⇌ 3-(6'-Methylthio)hexylmalate  (cytosol)
   Genes: mhyd:GTQ55_11910

6. 2-(3'-methylthio)propylmalate hydroxymutase (rxn14248_c), EC 5.4.4.-
   2-(3'-Methylthio)propylmalate ⇌ 3-(3'-Methylthio)propylmalate  (cytosol)
   Genes: mhyd:GTQ55_11910